Cysteine and methionine metabolism - Beijerinckiaceae bacterium MG08
KEGG pathway bbai00270
Organism: Beijerinckiaceae bacterium MG08 (Prokaryotes > Bacteria > Alphaproteobacteria > unclassified Beijerinckiaceae)
Projected from a reference pathway through KEGG orthologs, so not all of it need apply to this organism.
Only part of this genome's gene assignments is listed here.
Class: Metabolism > Amino acid metabolism

[Cysteine biosynthesis, serine => cysteine (module M00021, complete in this genome)]
Step 1: L-Serine <=> O-Acetyl-L-serine. L-Serine + Acetyl-CoA <=> O-Acetyl-L-serine + CoA (R00586, EC 2.3.1.30). Catalysed by serine O-acetyltransferase: cysE (CU048_01640), cysE (CU048_11990), cysE (CU048_12610).
Step 2: O-Acetyl-L-serine + Hydrogen sulfide => L-Cysteine. O-Acetyl-L-serine + Hydrogen sulfide <=> L-Cysteine + Acetate (R00897, EC 2.5.1.47). Catalysed by cysteine synthase: CU048_15740.

[Further reactions]
S-Methyl-5-thio-D-ribose 1-phosphate <=> S-Methyl-5-thio-D-ribulose 1-phosphate (R04420, EC 5.3.1.23). Catalysed by methylthioribose-1-phosphate isomerase: mtnA (CU048_13330).
L-Cystathionine => L-Homocysteine. L-Cystathionine + H2O <=> L-Homocysteine + Ammonia + Pyruvate (R01286, EC 4.4.1.13). Catalysed by cysteine-S-conjugate beta-lyase: metC (CU048_14895).
2-Oxobutanoate <=> (S)-2-Aminobutanoate. (S)-2-Aminobutanoate + 2-Oxoglutarate <=> 2-Oxobutanoate + L-Glutamate (R10991, EC 2.6.1.42). Catalysed by branched-chain amino acid aminotransferase: CU048_09695.
(S)-2-Aminobutanoate => gamma-L-Glutamyl-L-2-aminobutyrate. ATP + L-Glutamate + (S)-2-Aminobutanoate <=> ADP + Orthophosphate + gamma-L-Glutamyl-L-2-aminobutyrate (R10993, EC 6.3.2.2). Catalysed by glutamate---cysteine ligase: CU048_03495.
O-Succinyl-L-homoserine => L-Homocysteine. O-Succinyl-L-homoserine + Hydrogen sulfide <=> L-Homocysteine + Succinate (R01288, EC 2.5.1.-). Catalysed by O-succinylhomoserine sulfhydrylase: CU048_01925.
L-Cysteine <=> Pyruvate. L-Cysteine + H2O <=> Hydrogen sulfide + Pyruvate + Ammonia (R00782, EC 4.4.1.13). Catalysed by cysteine-S-conjugate beta-lyase: metC.
3-Sulfino-L-alanine => 3-Sulfinylpyruvate. 3-Sulfino-L-alanine + 2-Oxoglutarate <=> 3-Sulfinylpyruvate + L-Glutamate (R02619, EC 2.6.1.1). Catalysed by aspartate aminotransferase: CU048_10855.
L-Cysteine <=> Mercaptopyruvate. L-Cysteine + 2-Oxoglutarate <=> Mercaptopyruvate + Glutamate (R00896, EC 2.6.1.1). Catalysed by aspartate aminotransferase: CU048_10855.
L-Cysteate <=> 3-Sulfopyruvate. L-Cysteate + 2-Oxoglutarate <=> 3-Sulfopyruvate + L-Glutamate (R02433, EC 2.6.1.1). Catalysed by aspartate aminotransferase: CU048_10855.
L-Cystine => Thiocysteine. L-Cystine + H2O <=> Pyruvate + Ammonia + Thiocysteine (R02408, EC 4.4.1.13). Catalysed by cysteine-S-conjugate beta-lyase: metC.
3-Phosphonooxypyruvate <=> 3-Phospho-D-glycerate. 3-Phospho-D-glycerate + NAD+ <=> 3-Phosphonooxypyruvate + NADH + H+ (R01513, EC 1.1.1.95). Catalysed by D-3-phosphoglycerate dehydrogenase / 2-oxoglutarate reductase: CU048_05930.
O-Phospho-L-serine => L-Cysteine. O-Phospho-L-serine + Hydrogen sulfide <=> L-Cysteine + Orthophosphate (R07274, EC 2.5.1.47). Catalysed by cysteine synthase: CU048_15740.
(2R)-3-Sulfolactate <=> 3-Sulfopyruvate. (2R)-3-Sulfolactate + NAD+ <=> 3-Sulfopyruvate + NADH + H+ (R07136, EC 1.1.1.37). Catalysed by malate dehydrogenase: mdh (CU048_13060).

[Modules complete in this genome]
Cysteine biosynthesis, serine => cysteine (M00021)
